Nucleotide Metabolism in an organism or community that the file does not name
Subsystem of iABA974 (AzizBenA/iABA974_SoF1_GEM), a genome-scale metabolic model of an organism or community that the file does not name. It holds 8 reactions and 5 genes.
The model file names no subsystems; reactions are grouped by the subsystem or pathway that their identifiers have in BiGG, VMH, KEGG or MetaCyc, so a group may be only a fragment of its pathway.

1. Adenylate kinase (Inorganic triphosphate) (ADK2), EC 2.7.4.3
   AMP + Inorganic triphosphate <-> ADP + Diphosphate  (cytosol)
   Genes: AAFOLC_13950

2. CTP synthase  NH3 (CTPS1), EC 6.3.4.2
   ATP + Ammonium + UTP -> ADP + CTP + 2 H+ + Phosphate  (cytosol)
   Genes: AAFOLC_15605

3. Deoxyribokinase (DRBK_1)
   ATP + Deoxyribose -> 2-Deoxy-D-ribose 5-phosphate + ADP + H+  (cytosol)

4. Deoxyuridine kinase (ATP:Deoxyuridine) (DURIK1_1)
   ATP + Deoxyuridine -> ADP + DUMP + H+  (cytosol)

5. Deoxyuridine phosphorylase (DURIPP_1)
   Deoxyuridine + Phosphate <-> 2-Deoxy-D-ribose 1-phosphate + Uracil  (cytosol)

6. Glutamyl-tRNA synthetase (GLUTRS_3)
   ATP + L-Glutamate + TRNA (Glu) -> AMP + L-Glutamyl-tRNA(Glu) + Diphosphate  (cytosol)
   Genes: AAFOLC_18375

7. 5-Methylcytosine aminohydrolase (MCSNAH), EC 3.5.4.1
   5-Methylcytosine + H2O + H+ -> Ammonium + Thymine  (cytosol)
   Genes: AAFOLC_06610

8. ITP cytidine 5'-phosphotransferase (UUPP)
   Cytidine + ITP -> CMP + IDP + H+  (cytosol)
   Genes: AAFOLC_19255

Genes: AAFOLC_13950, AAFOLC_15605, AAFOLC_18375, AAFOLC_06610, AAFOLC_19255